One subsystem of SRR22360833_bin.26 (ParkinsonLab/Chicken_microbiome), a genome-scale metabolic model of an organism or community that the file does not name: 5 reactions and 5 genes.
The model file names no subsystems; reactions are grouped by the subsystem or pathway that their identifiers have in BiGG, VMH, KEGG or MetaCyc, so a group may be only a fragment of its pathway.

1. Phosphoenolpyruvate:UDP-N-acetyl-D-glucosamine 1-carboxyvinyl-transferase, EC 2.5.1.7
   Phosphoenolpyruvate + UDP-N-acetylglucosamine -> Phosphate + UDP-N-acetylglucosamine enolpyruvate  (cytosol)
   Genes: k141_102331_14693_13446

2. D-AlanineD-Alanine ligase (ADP-forming), EC 6.3.2.4
   ATP + 2 D-Alanine -> H+ + ADP + Phosphate + Ala-Ala  (cytosol)
   Genes: k141_151607_3189_4223

3. UDP-N-acetylmuramate:L-alanine ligase (ADP-forming), EC 6.3.2.8
   ATP + L-Alanine + UDP-MurNAc -> H+ + ADP + Phosphate + UDP-N-acetylmuramoyl-L-alanine  (cytosol)
   Genes: k141_9539_1951_3219

4. UDP-N-acetylmuramoyl-L-alanine:D-glutamate ligase(ADP-forming), EC 6.3.2.9
   ATP + D-Glutamate + UDP-N-acetylmuramoyl-L-alanine -> H+ + ADP + Phosphate + UDP-N-acetylmuramoyl-L-alanyl-D-glutamate  (cytosol)
   Genes: k141_3492_3019_1763

5. UDP-N-acetylmuramoyl-L-alanyl-D-glutamate:L-lysine gamma-ligase (ADP-forming), EC 6.3.2.7
   ATP + UDP-N-acetylmuramoyl-L-alanyl-D-glutamate + L-Lysine -> H+ + ADP + Phosphate + UDP-N-acetylmuramoyl-L-alanyl-D-glutamyl-L-lysine  (cytosol)
   Genes: k141_3492_5462_4041

Genes: k141_102331_14693_13446, k141_151607_3189_4223, k141_3492_3019_1763, k141_3492_5462_4041, k141_9539_1951_3219

Subsystem: UDP-N-acetylmuramoyl-pentapeptide biosynthesis II (lysine-containing)